One subsystem of Magnetospirillum_magneticum_AMB (FreilichLab/Supplementary_methanogenesis), a genome-scale metabolic model of Paramagnetospirillum magneticum: 10 reactions and 6 genes.
The model file names no subsystems; reactions are grouped by the subsystem or pathway that their identifiers have in BiGG, VMH, KEGG or MetaCyc, so a group may be only a fragment of its pathway.

reaction | equation | compartment | EC | gene rule | PMID
N-Succinyl-LL-2,6-diaminoheptanedioate amidohydrolase | N-Succinyl-L-2,6-diaminopimelate + H2O <=> Succinate + LL-2,6-Diaminopimelate | cytosol_0 | 3.5.1.18 | fig_6666666_883286_peg_4095 | -
LL-2,6-Diaminoheptanedioate 2-epimerase | LL-2,6-Diaminopimelate <=> meso-2,6-Diaminopimelate | cytosol_0 | 5.1.1.7 | fig_6666666_883286_peg_225 | -
UDP N acetylmuramoyl L alanyl D glutamate L meso 2 6 diaminoheptanedioate gamma ligase ADP forming | UDP-N-acetylmuramoyl-L-alanyl-D-glutamate + ATP + meso-2,6-Diaminopimelate => UDP-N-acetylmuramoyl-L-alanyl-D-gamma-glutamyl-meso-2-6-diaminopimelate + ADP + H+ + Phosphate | cytosol_0 | 6.3.2.13 | - | -
UDP N acetylmuramoyl L alanyl D glutamyl meso 2 6 diaminoheptanedioate D alanyl D alanine ligaseADP forming | UDP-N-acetylmuramoyl-L-alanyl-D-gamma-glutamyl-meso-2-6-diaminopimelate + Ala-Ala + ATP => ADP + H+ + UDP-N-acetylmuramoyl-L-alanyl-D-glutamyl-6-carboxy-L-lysyl-D-alanyl- D-alanine + Phosphate | cytosol_0 | 6.3.2.10, 6.3.2.15 | fig_6666666_883286_peg_1877 | -
meso 2 6 diaminoheptanedioate carboxy lyase L lysine forming | H+ + meso-2,6-Diaminopimelate => CO2 + L-Lysine | cytosol_0 | 4.1.1.20 | fig_6666666_883286_peg_4733 | -
acetyl CoA 2 oxoglutarate C acetyltransferase thioester hydrolysing carboxymethyl forming | H2O + 2-Oxoglutarate + Acetyl-CoA => H+ + CoA + Homocitrate | cytosol_0 | 2.3.3.14, 4.1.3.21 | fig_6666666_883286_peg_1630 | -
Succinyl CoA 2 3 4 5 tetrahydropyridine 2 6 dicarboxylate N succinyltransferase | CoA + N-Succinyl-L-2-amino-6-oxopimelate => Succinyl-CoA + H2O + tetrahydrodipicolinate | cytosol_0 | 2.3.1.117 | fig_6666666_883286_peg_4094 | -
2,3,4,5-Tetrahydrodipicolinate:NADP+ oxidoreductase | NADPH + H+ + Dihydrodipicolinate => NADP + tetrahydrodipicolinate | cytosol_0 | 1.3.1.26 | - | -
Reaction Added from: gene association: original name:L-aspartate-4-semialdehyde hydro-lyase [adding pyruvate and cyclizing; (2S,4S)-4-hydroxy-2,3,4,5-tetrahydrodipicolinate-forming] added from:Magnetospirillum_SEED_model | Pyruvate + L-Aspartate4-semialdehyde <=> H+ + H2O + (2S,4S)-4-Hydroxy-2,3,4,5-tetrahydrodipicolinate | cytosol_0 | 4.3.3.7 | - | -
rxn03012 | L-2-Amino-6-oxopimelate => H+ + H2O + tetrahydrodipicolinate | cytosol_0 | 3.5.99.- | - | -

Genes: fig_6666666_883286_peg_4095, fig_6666666_883286_peg_1630, fig_6666666_883286_peg_4094, fig_6666666_883286_peg_1877, fig_6666666_883286_peg_4733, fig_6666666_883286_peg_225

Subsystem: Lysine biosynthesis